AGORA 1.03 Exiguobacterium aurantiacum DSM 6208: Miscellaneous
Organism: Exiguobacterium aurantiacum DSM 6208
3 reactions and 4 genes.

- carbon dioxide + Water <-> proton + Bicarbonate in the cytosol. Carboxylic Acid Dissociation, encoded by g.241173.CDS.2030.
- Water + triphosphate(5-) -> proton + hydrogenphosphate + Diphosphate in the cytosol. Inorganic Triphosphatase (EC 3.6.1.25), no gene assigned.
- Hydrogen peroxide + methanol -> formaldehyde + 2 Water in the cytosol. Peroxidase (Multiple Substrates) (EC 1.11.1.21, 1.11.1.6, 1.11.1.7), encoded by g.241173.CDS.1969 or g.241173.CDS.1009 or g.241173.CDS.231.

Genes: g.241173.CDS.2030, g.241173.CDS.1969, g.241173.CDS.1009, g.241173.CDS.231